Transport, lysosomal in Mus musculus (part 2 of 4)
Subsystem of Mus musculus (SchroederLabWSU/ecMMU1868-TPS), a genome-scale metabolic model of Mus musculus. It holds 335 reactions and 26 genes.

reaction | equation | compartment | EC | gene rule | PMID
V-Type ATPase, H+ Transporting, Lysosomal | ATP [cytoplasm] + H2O [cytoplasm] + 1.58785 prot_A0A0A6YVU0 [cytoplasm] + 0.796705 prot_A0A0N4SVE1 [cytoplasm] + 1.47138 prot_A0A0N4SW07 [cytoplasm] + 1.07034 prot_A0A1Y7VLG0 [cytoplasm] + 1.5814 prot_B0LAC8 [cytoplasm] + 1.06283 prot_B0V2H4 [cytoplasm] + 0.809787 prot_D3YZ23 [cytoplasm] + 2.76948 prot_P57746 [cytoplasm] → ADP [cytoplasm] + H+ [lysosome] + Orthophosphate [cytoplasm] | several | - | Atp6v1d and Atp6v1f and Atp6v1h and Atp6v1e1 and Atp6v1c2 and Atp6v1g2 and Atp6v1a and Atp6v1b2 | -
V-Type ATPase, H+ Transporting, Lysosomal | ATP [cytoplasm] + H2O [cytoplasm] + 0.91529 prot_A0A0A6YVU0 [cytoplasm] + 0.459249 prot_A0A0N4SVE1 [cytoplasm] + 0.848156 prot_A0A0N4SW07 [cytoplasm] + 1.30735 prot_A0A0U1RNU9 [cytoplasm] + 0.616984 prot_A0A1Y7VLG0 [cytoplasm] + 0.612651 prot_B0V2H4 [cytoplasm] + 0.46679 prot_D3YZ23 [cytoplasm] + 1.59643 prot_P57746 [cytoplasm] → ADP [cytoplasm] + H+ [lysosome] + Orthophosphate [cytoplasm] | several | - | Atp6v1d and Atp6v1f and Atp6v1g2 and Atp6v1e1 and Atp6v1c2 and Atp6v1b1 and Atp6v1a and Atp6v1h | -
V-Type ATPase, H+ Transporting, Lysosomal | ATP [cytoplasm] + H2O [cytoplasm] + 1.58785 prot_A0A0A6YVU0 [cytoplasm] + 0.796705 prot_A0A0N4SVE1 [cytoplasm] + 1.47138 prot_A0A0N4SW07 [cytoplasm] + 0.349394 prot_A0A2I3BQD9 [cytoplasm] + 1.5814 prot_B0LAC8 [cytoplasm] + 1.06283 prot_B0V2H4 [cytoplasm] + 0.809787 prot_D3YZ23 [cytoplasm] + 2.76948 prot_P57746 [cytoplasm] → ADP [cytoplasm] + H+ [lysosome] + Orthophosphate [cytoplasm] | several | - | Atp6v1d and Atp6v1h and Atp6v1f and Atp6v1e1 and Atp6v1c1 and Atp6v1g2 and Atp6v1a and Atp6v1b2 | -
V-Type ATPase, H+ Transporting, Lysosomal | ATP [cytoplasm] + H2O [cytoplasm] + 0.271337 prot_A0A0A6YVU0 [cytoplasm] + 0.136144 prot_A0A0N4SVE1 [cytoplasm] + 0.0597058 prot_A0A2I3BQD9 [cytoplasm] + 0.270236 prot_B0LAC8 [cytoplasm] + 0.138379 prot_D3YZ23 [cytoplasm] + 0.473259 prot_P57746 [cytoplasm] + 0.228797 prot_Q3U7E0 [cytoplasm] + 0.43886 prot_Q9D593 [cytoplasm] → ADP [cytoplasm] + H+ [lysosome] + Orthophosphate [cytoplasm] | several | - | Atp6v1d and Atp6v1f and Atp6v1h and Atp6v1a and Atp6v1e2 and Atp6v1g1 and Atp6v1c1 and Atp6v1b2 | -
V-Type ATPase, H+ Transporting, Lysosomal | ATP [cytoplasm] + H2O [cytoplasm] + 0.271337 prot_A0A0A6YVU0 [cytoplasm] + 0.136144 prot_A0A0N4SVE1 [cytoplasm] + 0.182904 prot_A0A1Y7VLG0 [cytoplasm] + 0.270236 prot_B0LAC8 [cytoplasm] + 0.18162 prot_B0V2H4 [cytoplasm] + 0.138379 prot_D3YZ23 [cytoplasm] + 0.473259 prot_P57746 [cytoplasm] + 0.43886 prot_Q9D593 [cytoplasm] → ADP [cytoplasm] + H+ [lysosome] + Orthophosphate [cytoplasm] | several | - | Atp6v1d and Atp6v1f and Atp6v1c2 and Atp6v1g2 and Atp6v1a and Atp6v1e2 and Atp6v1h and Atp6v1b2 | -
V-Type ATPase, H+ Transporting, Lysosomal | ATP [cytoplasm] + H2O [cytoplasm] + 0.271337 prot_A0A0A6YVU0 [cytoplasm] + 0.136144 prot_A0A0N4SVE1 [cytoplasm] + 0.387562 prot_A0A0U1RNU9 [cytoplasm] + 0.0597058 prot_A0A2I3BQD9 [cytoplasm] + 0.138379 prot_D3YZ23 [cytoplasm] + 0.473259 prot_P57746 [cytoplasm] + 0.229364 prot_Q8BMC1 [cytoplasm] + 0.43886 prot_Q9D593 [cytoplasm] → ADP [cytoplasm] + H+ [lysosome] + Orthophosphate [cytoplasm] | several | - | Atp6v1d and Atp6v1f and Atp6v1c1 and Atp6v1b1 and Atp6v1a and Atp6v1e2 and Atp6v1h and Atp6v1g3 | -
V-Type ATPase, H+ Transporting, Lysosomal | ATP [cytoplasm] + H2O [cytoplasm] + 1.58785 prot_A0A0A6YVU0 [cytoplasm] + 0.796705 prot_A0A0N4SVE1 [cytoplasm] + 1.47138 prot_A0A0N4SW07 [cytoplasm] + 1.07034 prot_A0A1Y7VLG0 [cytoplasm] + 1.5814 prot_B0LAC8 [cytoplasm] + 1.06283 prot_B0V2H4 [cytoplasm] + 0.809787 prot_D3YZ23 [cytoplasm] + 2.76948 prot_P57746 [cytoplasm] → ADP [cytoplasm] + H+ [lysosome] + Orthophosphate [cytoplasm] | several | - | Atp6v1d and Atp6v1f and Atp6v1g2 and Atp6v1e1 and Atp6v1c2 and Atp6v1a and Atp6v1h and Atp6v1b2 | -
V-Type ATPase, H+ Transporting, Lysosomal | ATP [cytoplasm] + H2O [cytoplasm] + 0.271337 prot_A0A0A6YVU0 [cytoplasm] + 0.136144 prot_A0A0N4SVE1 [cytoplasm] + 0.0597058 prot_A0A2I3BQD9 [cytoplasm] + 0.270236 prot_B0LAC8 [cytoplasm] + 0.138379 prot_D3YZ23 [cytoplasm] + 0.473259 prot_P57746 [cytoplasm] + 0.228797 prot_Q3U7E0 [cytoplasm] + 0.43886 prot_Q9D593 [cytoplasm] → ADP [cytoplasm] + H+ [lysosome] + Orthophosphate [cytoplasm] | several | - | Atp6v1d and Atp6v1f and Atp6v1h and Atp6v1c1 and Atp6v1a and Atp6v1e2 and Atp6v1g1 and Atp6v1b2 | -
V-Type ATPase, H+ Transporting, Lysosomal | ATP [cytoplasm] + H2O [cytoplasm] + 0.271337 prot_A0A0A6YVU0 [cytoplasm] + 0.136144 prot_A0A0N4SVE1 [cytoplasm] + 0.182904 prot_A0A1Y7VLG0 [cytoplasm] + 0.270236 prot_B0LAC8 [cytoplasm] + 0.138379 prot_D3YZ23 [cytoplasm] + 0.473259 prot_P57746 [cytoplasm] + 0.229364 prot_Q8BMC1 [cytoplasm] + 0.43886 prot_Q9D593 [cytoplasm] → ADP [cytoplasm] + H+ [lysosome] + Orthophosphate [cytoplasm] | several | - | Atp6v1d and Atp6v1f and Atp6v1g3 and Atp6v1c2 and Atp6v1e2 and Atp6v1h and Atp6v1a and Atp6v1b2 | -
V-Type ATPase, H+ Transporting, Lysosomal | ATP [cytoplasm] + H2O [cytoplasm] + 0.271337 prot_A0A0A6YVU0 [cytoplasm] + 0.136144 prot_A0A0N4SVE1 [cytoplasm] + 0.387562 prot_A0A0U1RNU9 [cytoplasm] + 0.0597058 prot_A0A2I3BQD9 [cytoplasm] + 0.138379 prot_D3YZ23 [cytoplasm] + 0.473259 prot_P57746 [cytoplasm] + 0.228797 prot_Q3U7E0 [cytoplasm] + 0.43886 prot_Q9D593 [cytoplasm] → ADP [cytoplasm] + H+ [lysosome] + Orthophosphate [cytoplasm] | several | - | Atp6v1d and Atp6v1f and Atp6v1c1 and Atp6v1b1 and Atp6v1a and Atp6v1e2 and Atp6v1h and Atp6v1g1 | -
V-Type ATPase, H+ Transporting, Lysosomal | ATP [cytoplasm] + H2O [cytoplasm] + 0.851869 prot_A0A0A6YVU0 [cytoplasm] + 0.427427 prot_A0A0N4SVE1 [cytoplasm] + 0.789386 prot_A0A0N4SW07 [cytoplasm] + 1.21676 prot_A0A0U1RNU9 [cytoplasm] + 0.187448 prot_A0A2I3BQD9 [cytoplasm] + 0.434445 prot_D3YZ23 [cytoplasm] + 1.48581 prot_P57746 [cytoplasm] + 0.718314 prot_Q3U7E0 [cytoplasm] → ADP [cytoplasm] + H+ [lysosome] + Orthophosphate [cytoplasm] | several | - | Atp6v1d and Atp6v1f and Atp6v1e1 and Atp6v1c1 and Atp6v1b1 and Atp6v1a and Atp6v1h and Atp6v1g1 | -
V-Type ATPase, H+ Transporting, Lysosomal | ATP [cytoplasm] + H2O [cytoplasm] + 0.91529 prot_A0A0A6YVU0 [cytoplasm] + 0.459249 prot_A0A0N4SVE1 [cytoplasm] + 0.848156 prot_A0A0N4SW07 [cytoplasm] + 1.30735 prot_A0A0U1RNU9 [cytoplasm] + 0.616984 prot_A0A1Y7VLG0 [cytoplasm] + 0.612651 prot_B0V2H4 [cytoplasm] + 0.46679 prot_D3YZ23 [cytoplasm] + 1.59643 prot_P57746 [cytoplasm] → ADP [cytoplasm] + H+ [lysosome] + Orthophosphate [cytoplasm] | several | - | Atp6v1d and Atp6v1h and Atp6v1f and Atp6v1g2 and Atp6v1e1 and Atp6v1c2 and Atp6v1b1 and Atp6v1a | -
V-Type ATPase, H+ Transporting, Lysosomal | ATP [cytoplasm] + H2O [cytoplasm] + 0.271337 prot_A0A0A6YVU0 [cytoplasm] + 0.136144 prot_A0A0N4SVE1 [cytoplasm] + 0.387562 prot_A0A0U1RNU9 [cytoplasm] + 0.182904 prot_A0A1Y7VLG0 [cytoplasm] + 0.138379 prot_D3YZ23 [cytoplasm] + 0.473259 prot_P57746 [cytoplasm] + 0.228797 prot_Q3U7E0 [cytoplasm] + 0.43886 prot_Q9D593 [cytoplasm] → ADP [cytoplasm] + H+ [lysosome] + Orthophosphate [cytoplasm] | several | - | Atp6v1d and Atp6v1f and Atp6v1c2 and Atp6v1b1 and Atp6v1a and Atp6v1e2 and Atp6v1h and Atp6v1g1 | -
V-Type ATPase, H+ Transporting, Lysosomal | ATP [cytoplasm] + H2O [cytoplasm] + 0.91529 prot_A0A0A6YVU0 [cytoplasm] + 0.459249 prot_A0A0N4SVE1 [cytoplasm] + 0.848156 prot_A0A0N4SW07 [cytoplasm] + 1.30735 prot_A0A0U1RNU9 [cytoplasm] + 0.616984 prot_A0A1Y7VLG0 [cytoplasm] + 0.46679 prot_D3YZ23 [cytoplasm] + 1.59643 prot_P57746 [cytoplasm] + 0.773706 prot_Q8BMC1 [cytoplasm] → ADP [cytoplasm] + H+ [lysosome] + Orthophosphate [cytoplasm] | several | - | Atp6v1d and Atp6v1f and Atp6v1g3 and Atp6v1e1 and Atp6v1c2 and Atp6v1b1 and Atp6v1a and Atp6v1h | -
V-Type ATPase, H+ Transporting, Lysosomal | ATP [cytoplasm] + H2O [cytoplasm] + 1.58785 prot_A0A0A6YVU0 [cytoplasm] + 0.796705 prot_A0A0N4SVE1 [cytoplasm] + 1.47138 prot_A0A0N4SW07 [cytoplasm] + 0.349394 prot_A0A2I3BQD9 [cytoplasm] + 1.5814 prot_B0LAC8 [cytoplasm] + 1.06283 prot_B0V2H4 [cytoplasm] + 0.809787 prot_D3YZ23 [cytoplasm] + 2.76948 prot_P57746 [cytoplasm] → ADP [cytoplasm] + H+ [lysosome] + Orthophosphate [cytoplasm] | several | - | Atp6v1d and Atp6v1h and Atp6v1f and Atp6v1e1 and Atp6v1g2 and Atp6v1a and Atp6v1c1 and Atp6v1b2 | -
V-Type ATPase, H+ Transporting, Lysosomal | ATP [cytoplasm] + H2O [cytoplasm] + 1.58785 prot_A0A0A6YVU0 [cytoplasm] + 0.796705 prot_A0A0N4SVE1 [cytoplasm] + 1.47138 prot_A0A0N4SW07 [cytoplasm] + 0.349394 prot_A0A2I3BQD9 [cytoplasm] + 1.5814 prot_B0LAC8 [cytoplasm] + 1.06283 prot_B0V2H4 [cytoplasm] + 0.809787 prot_D3YZ23 [cytoplasm] + 2.76948 prot_P57746 [cytoplasm] → ADP [cytoplasm] + H+ [lysosome] + Orthophosphate [cytoplasm] | several | - | Atp6v1d and Atp6v1f and Atp6v1g2 and Atp6v1h and Atp6v1e1 and Atp6v1c1 and Atp6v1a and Atp6v1b2 | -
V-Type ATPase, H+ Transporting, Lysosomal | ATP [cytoplasm] + H2O [cytoplasm] + 0.271337 prot_A0A0A6YVU0 [cytoplasm] + 0.136144 prot_A0A0N4SVE1 [cytoplasm] + 0.387562 prot_A0A0U1RNU9 [cytoplasm] + 0.0597058 prot_A0A2I3BQD9 [cytoplasm] + 0.138379 prot_D3YZ23 [cytoplasm] + 0.473259 prot_P57746 [cytoplasm] + 0.229364 prot_Q8BMC1 [cytoplasm] + 0.43886 prot_Q9D593 [cytoplasm] → ADP [cytoplasm] + H+ [lysosome] + Orthophosphate [cytoplasm] | several | - | Atp6v1d and Atp6v1h and Atp6v1f and Atp6v1b1 and Atp6v1e2 and Atp6v1g3 and Atp6v1a and Atp6v1c1 | -
V-Type ATPase, H+ Transporting, Lysosomal | ATP [cytoplasm] + H2O [cytoplasm] + 0.271337 prot_A0A0A6YVU0 [cytoplasm] + 0.136144 prot_A0A0N4SVE1 [cytoplasm] + 0.387562 prot_A0A0U1RNU9 [cytoplasm] + 0.182904 prot_A0A1Y7VLG0 [cytoplasm] + 0.138379 prot_D3YZ23 [cytoplasm] + 0.473259 prot_P57746 [cytoplasm] + 0.229364 prot_Q8BMC1 [cytoplasm] + 0.43886 prot_Q9D593 [cytoplasm] → ADP [cytoplasm] + H+ [lysosome] + Orthophosphate [cytoplasm] | several | - | Atp6v1d and Atp6v1h and Atp6v1f and Atp6v1c2 and Atp6v1b1 and Atp6v1e2 and Atp6v1g3 and Atp6v1a | -
V-Type ATPase, H+ Transporting, Lysosomal | ATP [cytoplasm] + H2O [cytoplasm] + 0.271337 prot_A0A0A6YVU0 [cytoplasm] + 0.136144 prot_A0A0N4SVE1 [cytoplasm] + 0.387562 prot_A0A0U1RNU9 [cytoplasm] + 0.0597058 prot_A0A2I3BQD9 [cytoplasm] + 0.138379 prot_D3YZ23 [cytoplasm] + 0.473259 prot_P57746 [cytoplasm] + 0.229364 prot_Q8BMC1 [cytoplasm] + 0.43886 prot_Q9D593 [cytoplasm] → ADP [cytoplasm] + H+ [lysosome] + Orthophosphate [cytoplasm] | several | - | Atp6v1d and Atp6v1h and Atp6v1f and Atp6v1g3 and Atp6v1b1 and Atp6v1e2 and Atp6v1a and Atp6v1c1 | -
V-Type ATPase, H+ Transporting, Lysosomal | ATP [cytoplasm] + H2O [cytoplasm] + 0.271337 prot_A0A0A6YVU0 [cytoplasm] + 0.136144 prot_A0A0N4SVE1 [cytoplasm] + 0.0597058 prot_A0A2I3BQD9 [cytoplasm] + 0.270236 prot_B0LAC8 [cytoplasm] + 0.138379 prot_D3YZ23 [cytoplasm] + 0.473259 prot_P57746 [cytoplasm] + 0.229364 prot_Q8BMC1 [cytoplasm] + 0.43886 prot_Q9D593 [cytoplasm] → ADP [cytoplasm] + H+ [lysosome] + Orthophosphate [cytoplasm] | several | - | Atp6v1d and Atp6v1f and Atp6v1a and Atp6v1e2 and Atp6v1h and Atp6v1g3 and Atp6v1c1 and Atp6v1b2 | -
V-Type ATPase, H+ Transporting, Lysosomal | ATP [cytoplasm] + H2O [cytoplasm] + 0.271337 prot_A0A0A6YVU0 [cytoplasm] + 0.136144 prot_A0A0N4SVE1 [cytoplasm] + 0.387562 prot_A0A0U1RNU9 [cytoplasm] + 0.0597058 prot_A0A2I3BQD9 [cytoplasm] + 0.18162 prot_B0V2H4 [cytoplasm] + 0.138379 prot_D3YZ23 [cytoplasm] + 0.473259 prot_P57746 [cytoplasm] + 0.43886 prot_Q9D593 [cytoplasm] → ADP [cytoplasm] + H+ [lysosome] + Orthophosphate [cytoplasm] | several | - | Atp6v1d and Atp6v1f and Atp6v1g2 and Atp6v1c1 and Atp6v1b1 and Atp6v1a and Atp6v1e2 and Atp6v1h | -
V-Type ATPase, H+ Transporting, Lysosomal | ATP [cytoplasm] + H2O [cytoplasm] + 0.91529 prot_A0A0A6YVU0 [cytoplasm] + 0.459249 prot_A0A0N4SVE1 [cytoplasm] + 0.848156 prot_A0A0N4SW07 [cytoplasm] + 1.30735 prot_A0A0U1RNU9 [cytoplasm] + 0.616984 prot_A0A1Y7VLG0 [cytoplasm] + 0.46679 prot_D3YZ23 [cytoplasm] + 1.59643 prot_P57746 [cytoplasm] + 0.773706 prot_Q8BMC1 [cytoplasm] → ADP [cytoplasm] + H+ [lysosome] + Orthophosphate [cytoplasm] | several | - | Atp6v1d and Atp6v1h and Atp6v1f and Atp6v1e1 and Atp6v1c2 and Atp6v1b1 and Atp6v1a and Atp6v1g3 | -
V-Type ATPase, H+ Transporting, Lysosomal | ATP [cytoplasm] + H2O [cytoplasm] + 0.851869 prot_A0A0A6YVU0 [cytoplasm] + 0.427427 prot_A0A0N4SVE1 [cytoplasm] + 0.789386 prot_A0A0N4SW07 [cytoplasm] + 1.21676 prot_A0A0U1RNU9 [cytoplasm] + 0.187448 prot_A0A2I3BQD9 [cytoplasm] + 0.434445 prot_D3YZ23 [cytoplasm] + 1.48581 prot_P57746 [cytoplasm] + 0.718314 prot_Q3U7E0 [cytoplasm] → ADP [cytoplasm] + H+ [lysosome] + Orthophosphate [cytoplasm] | several | - | Atp6v1d and Atp6v1h and Atp6v1f and Atp6v1e1 and Atp6v1b1 and Atp6v1a and Atp6v1g1 and Atp6v1c1 | -
V-Type ATPase, H+ Transporting, Lysosomal | ATP [cytoplasm] + H2O [cytoplasm] + 1.58785 prot_A0A0A6YVU0 [cytoplasm] + 0.796705 prot_A0A0N4SVE1 [cytoplasm] + 1.47138 prot_A0A0N4SW07 [cytoplasm] + 0.349394 prot_A0A2I3BQD9 [cytoplasm] + 1.5814 prot_B0LAC8 [cytoplasm] + 0.809787 prot_D3YZ23 [cytoplasm] + 2.76948 prot_P57746 [cytoplasm] + 1.34222 prot_Q8BMC1 [cytoplasm] → ADP [cytoplasm] + H+ [lysosome] + Orthophosphate [cytoplasm] | several | - | Atp6v1d and Atp6v1h and Atp6v1f and Atp6v1e1 and Atp6v1a and Atp6v1g3 and Atp6v1c1 and Atp6v1b2 | -
V-Type ATPase, H+ Transporting, Lysosomal | ATP [cytoplasm] + H2O [cytoplasm] + 0.851869 prot_A0A0A6YVU0 [cytoplasm] + 0.427427 prot_A0A0N4SVE1 [cytoplasm] + 0.789386 prot_A0A0N4SW07 [cytoplasm] + 1.21676 prot_A0A0U1RNU9 [cytoplasm] + 0.574232 prot_A0A1Y7VLG0 [cytoplasm] + 0.434445 prot_D3YZ23 [cytoplasm] + 1.48581 prot_P57746 [cytoplasm] + 0.718314 prot_Q3U7E0 [cytoplasm] → ADP [cytoplasm] + H+ [lysosome] + Orthophosphate [cytoplasm] | several | - | Atp6v1d and Atp6v1f and Atp6v1h and Atp6v1e1 and Atp6v1c2 and Atp6v1b1 and Atp6v1a and Atp6v1g1 | -
V-Type ATPase, H+ Transporting, Lysosomal | ATP [cytoplasm] + H2O [cytoplasm] + 0.271337 prot_A0A0A6YVU0 [cytoplasm] + 0.136144 prot_A0A0N4SVE1 [cytoplasm] + 0.387562 prot_A0A0U1RNU9 [cytoplasm] + 0.0597058 prot_A0A2I3BQD9 [cytoplasm] + 0.138379 prot_D3YZ23 [cytoplasm] + 0.473259 prot_P57746 [cytoplasm] + 0.229364 prot_Q8BMC1 [cytoplasm] + 0.43886 prot_Q9D593 [cytoplasm] → ADP [cytoplasm] + H+ [lysosome] + Orthophosphate [cytoplasm] | several | - | Atp6v1d and Atp6v1f and Atp6v1b1 and Atp6v1a and Atp6v1e2 and Atp6v1h and Atp6v1g3 and Atp6v1c1 | -
V-Type ATPase, H+ Transporting, Lysosomal | ATP [cytoplasm] + H2O [cytoplasm] + 1.58785 prot_A0A0A6YVU0 [cytoplasm] + 0.796705 prot_A0A0N4SVE1 [cytoplasm] + 1.47138 prot_A0A0N4SW07 [cytoplasm] + 0.349394 prot_A0A2I3BQD9 [cytoplasm] + 1.5814 prot_B0LAC8 [cytoplasm] + 1.06283 prot_B0V2H4 [cytoplasm] + 0.809787 prot_D3YZ23 [cytoplasm] + 2.76948 prot_P57746 [cytoplasm] → ADP [cytoplasm] + H+ [lysosome] + Orthophosphate [cytoplasm] | several | - | Atp6v1d and Atp6v1h and Atp6v1f and Atp6v1g2 and Atp6v1e1 and Atp6v1a and Atp6v1c1 and Atp6v1b2 | -
V-Type ATPase, H+ Transporting, Lysosomal | ATP [cytoplasm] + H2O [cytoplasm] + 0.271337 prot_A0A0A6YVU0 [cytoplasm] + 0.136144 prot_A0A0N4SVE1 [cytoplasm] + 0.387562 prot_A0A0U1RNU9 [cytoplasm] + 0.182904 prot_A0A1Y7VLG0 [cytoplasm] + 0.138379 prot_D3YZ23 [cytoplasm] + 0.473259 prot_P57746 [cytoplasm] + 0.229364 prot_Q8BMC1 [cytoplasm] + 0.43886 prot_Q9D593 [cytoplasm] → ADP [cytoplasm] + H+ [lysosome] + Orthophosphate [cytoplasm] | several | - | Atp6v1d and Atp6v1f and Atp6v1c2 and Atp6v1b1 and Atp6v1a and Atp6v1e2 and Atp6v1h and Atp6v1g3 | -
V-Type ATPase, H+ Transporting, Lysosomal | ATP [cytoplasm] + H2O [cytoplasm] + 0.91529 prot_A0A0A6YVU0 [cytoplasm] + 0.459249 prot_A0A0N4SVE1 [cytoplasm] + 0.848156 prot_A0A0N4SW07 [cytoplasm] + 1.30735 prot_A0A0U1RNU9 [cytoplasm] + 0.201403 prot_A0A2I3BQD9 [cytoplasm] + 0.46679 prot_D3YZ23 [cytoplasm] + 1.59643 prot_P57746 [cytoplasm] + 0.773706 prot_Q8BMC1 [cytoplasm] → ADP [cytoplasm] + H+ [lysosome] + Orthophosphate [cytoplasm] | several | - | Atp6v1d and Atp6v1h and Atp6v1f and Atp6v1g3 and Atp6v1e1 and Atp6v1c1 and Atp6v1b1 and Atp6v1a | -
V-Type ATPase, H+ Transporting, Lysosomal | ATP [cytoplasm] + H2O [cytoplasm] + 1.58785 prot_A0A0A6YVU0 [cytoplasm] + 0.796705 prot_A0A0N4SVE1 [cytoplasm] + 1.47138 prot_A0A0N4SW07 [cytoplasm] + 1.07034 prot_A0A1Y7VLG0 [cytoplasm] + 1.5814 prot_B0LAC8 [cytoplasm] + 1.06283 prot_B0V2H4 [cytoplasm] + 0.809787 prot_D3YZ23 [cytoplasm] + 2.76948 prot_P57746 [cytoplasm] → ADP [cytoplasm] + H+ [lysosome] + Orthophosphate [cytoplasm] | several | - | Atp6v1d and Atp6v1h and Atp6v1f and Atp6v1g2 and Atp6v1e1 and Atp6v1c2 and Atp6v1a and Atp6v1b2 | -
V-Type ATPase, H+ Transporting, Lysosomal | ATP [cytoplasm] + H2O [cytoplasm] + 0.91529 prot_A0A0A6YVU0 [cytoplasm] + 0.459249 prot_A0A0N4SVE1 [cytoplasm] + 0.848156 prot_A0A0N4SW07 [cytoplasm] + 1.30735 prot_A0A0U1RNU9 [cytoplasm] + 0.201403 prot_A0A2I3BQD9 [cytoplasm] + 0.46679 prot_D3YZ23 [cytoplasm] + 1.59643 prot_P57746 [cytoplasm] + 0.773706 prot_Q8BMC1 [cytoplasm] → ADP [cytoplasm] + H+ [lysosome] + Orthophosphate [cytoplasm] | several | - | Atp6v1d and Atp6v1f and Atp6v1b1 and Atp6v1g3 and Atp6v1h and Atp6v1e1 and Atp6v1c1 and Atp6v1a | -
V-Type ATPase, H+ Transporting, Lysosomal | ATP [cytoplasm] + H2O [cytoplasm] + 0.91529 prot_A0A0A6YVU0 [cytoplasm] + 0.459249 prot_A0A0N4SVE1 [cytoplasm] + 0.848156 prot_A0A0N4SW07 [cytoplasm] + 1.30735 prot_A0A0U1RNU9 [cytoplasm] + 0.201403 prot_A0A2I3BQD9 [cytoplasm] + 0.46679 prot_D3YZ23 [cytoplasm] + 1.59643 prot_P57746 [cytoplasm] + 0.773706 prot_Q8BMC1 [cytoplasm] → ADP [cytoplasm] + H+ [lysosome] + Orthophosphate [cytoplasm] | several | - | Atp6v1d and Atp6v1h and Atp6v1f and Atp6v1g3 and Atp6v1e1 and Atp6v1b1 and Atp6v1a and Atp6v1c1 | -
V-Type ATPase, H+ Transporting, Lysosomal | ATP [cytoplasm] + H2O [cytoplasm] + 0.271337 prot_A0A0A6YVU0 [cytoplasm] + 0.136144 prot_A0A0N4SVE1 [cytoplasm] + 0.182904 prot_A0A1Y7VLG0 [cytoplasm] + 0.270236 prot_B0LAC8 [cytoplasm] + 0.138379 prot_D3YZ23 [cytoplasm] + 0.473259 prot_P57746 [cytoplasm] + 0.229364 prot_Q8BMC1 [cytoplasm] + 0.43886 prot_Q9D593 [cytoplasm] → ADP [cytoplasm] + H+ [lysosome] + Orthophosphate [cytoplasm] | several | - | Atp6v1d and Atp6v1f and Atp6v1c2 and Atp6v1e2 and Atp6v1g3 and Atp6v1h and Atp6v1a and Atp6v1b2 | -
V-Type ATPase, H+ Transporting, Lysosomal | ATP [cytoplasm] + H2O [cytoplasm] + 0.00308999 prot_A0A0A0MQI2 [cytoplasm] + 0.0196684 prot_A0A494BAP5 [cytoplasm] + 0.0273191 prot_P63082 [cytoplasm] + 0.165223 prot_Q920R6 [cytoplasm] + 0.0696647 prot_Q921S5 [cytoplasm] → ADP [cytoplasm] + H+ [lysosome] + Orthophosphate [cytoplasm] | several | - | Atp6v0a4 and Atp6v0b and Atp6v0c and Atp6v0e and Atp6v0d1 | -
V-Type ATPase, H+ Transporting, Lysosomal | ATP [cytoplasm] + H2O [cytoplasm] + 0.91529 prot_A0A0A6YVU0 [cytoplasm] + 0.459249 prot_A0A0N4SVE1 [cytoplasm] + 0.848156 prot_A0A0N4SW07 [cytoplasm] + 1.30735 prot_A0A0U1RNU9 [cytoplasm] + 0.201403 prot_A0A2I3BQD9 [cytoplasm] + 0.46679 prot_D3YZ23 [cytoplasm] + 1.59643 prot_P57746 [cytoplasm] + 0.773706 prot_Q8BMC1 [cytoplasm] → ADP [cytoplasm] + H+ [lysosome] + Orthophosphate [cytoplasm] | several | - | Atp6v1d and Atp6v1f and Atp6v1g3 and Atp6v1e1 and Atp6v1b1 and Atp6v1a and Atp6v1h and Atp6v1c1 | -
V-Type ATPase, H+ Transporting, Lysosomal | ATP [cytoplasm] + H2O [cytoplasm] + 0.91529 prot_A0A0A6YVU0 [cytoplasm] + 0.459249 prot_A0A0N4SVE1 [cytoplasm] + 0.848156 prot_A0A0N4SW07 [cytoplasm] + 1.30735 prot_A0A0U1RNU9 [cytoplasm] + 0.616984 prot_A0A1Y7VLG0 [cytoplasm] + 0.612651 prot_B0V2H4 [cytoplasm] + 0.46679 prot_D3YZ23 [cytoplasm] + 1.59643 prot_P57746 [cytoplasm] → ADP [cytoplasm] + H+ [lysosome] + Orthophosphate [cytoplasm] | several | - | Atp6v1d and Atp6v1f and Atp6v1h and Atp6v1e1 and Atp6v1c2 and Atp6v1g2 and Atp6v1b1 and Atp6v1a | -
V-Type ATPase, H+ Transporting, Lysosomal | ATP [cytoplasm] + H2O [cytoplasm] + 0.271337 prot_A0A0A6YVU0 [cytoplasm] + 0.136144 prot_A0A0N4SVE1 [cytoplasm] + 0.0597058 prot_A0A2I3BQD9 [cytoplasm] + 0.270236 prot_B0LAC8 [cytoplasm] + 0.18162 prot_B0V2H4 [cytoplasm] + 0.138379 prot_D3YZ23 [cytoplasm] + 0.473259 prot_P57746 [cytoplasm] + 0.43886 prot_Q9D593 [cytoplasm] → ADP [cytoplasm] + H+ [lysosome] + Orthophosphate [cytoplasm] | several | - | Atp6v1d and Atp6v1f and Atp6v1g2 and Atp6v1c1 and Atp6v1a and Atp6v1e2 and Atp6v1h and Atp6v1b2 | -
V-Type ATPase, H+ Transporting, Lysosomal | ATP [cytoplasm] + H2O [cytoplasm] + 0.271337 prot_A0A0A6YVU0 [cytoplasm] + 0.136144 prot_A0A0N4SVE1 [cytoplasm] + 0.0597058 prot_A0A2I3BQD9 [cytoplasm] + 0.270236 prot_B0LAC8 [cytoplasm] + 0.138379 prot_D3YZ23 [cytoplasm] + 0.473259 prot_P57746 [cytoplasm] + 0.228797 prot_Q3U7E0 [cytoplasm] + 0.43886 prot_Q9D593 [cytoplasm] → ADP [cytoplasm] + H+ [lysosome] + Orthophosphate [cytoplasm] | several | - | Atp6v1d and Atp6v1h and Atp6v1f and Atp6v1a and Atp6v1e2 and Atp6v1g1 and Atp6v1c1 and Atp6v1b2 | -
V-Type ATPase, H+ Transporting, Lysosomal | ATP [cytoplasm] + H2O [cytoplasm] + 0.271337 prot_A0A0A6YVU0 [cytoplasm] + 0.136144 prot_A0A0N4SVE1 [cytoplasm] + 0.387562 prot_A0A0U1RNU9 [cytoplasm] + 0.182904 prot_A0A1Y7VLG0 [cytoplasm] + 0.18162 prot_B0V2H4 [cytoplasm] + 0.138379 prot_D3YZ23 [cytoplasm] + 0.473259 prot_P57746 [cytoplasm] + 0.43886 prot_Q9D593 [cytoplasm] → ADP [cytoplasm] + H+ [lysosome] + Orthophosphate [cytoplasm] | several | - | Atp6v1d and Atp6v1h and Atp6v1f and Atp6v1g2 and Atp6v1c2 and Atp6v1b1 and Atp6v1e2 and Atp6v1a | -
V-Type ATPase, H+ Transporting, Lysosomal | ATP [cytoplasm] + H2O [cytoplasm] + 0.91529 prot_A0A0A6YVU0 [cytoplasm] + 0.459249 prot_A0A0N4SVE1 [cytoplasm] + 0.848156 prot_A0A0N4SW07 [cytoplasm] + 1.30735 prot_A0A0U1RNU9 [cytoplasm] + 0.201403 prot_A0A2I3BQD9 [cytoplasm] + 0.612651 prot_B0V2H4 [cytoplasm] + 0.46679 prot_D3YZ23 [cytoplasm] + 1.59643 prot_P57746 [cytoplasm] → ADP [cytoplasm] + H+ [lysosome] + Orthophosphate [cytoplasm] | several | - | Atp6v1d and Atp6v1f and Atp6v1g2 and Atp6v1b1 and Atp6v1e1 and Atp6v1c1 and Atp6v1a and Atp6v1h | -
V-Type ATPase, H+ Transporting, Lysosomal | ATP [cytoplasm] + H2O [cytoplasm] + 0.271337 prot_A0A0A6YVU0 [cytoplasm] + 0.136144 prot_A0A0N4SVE1 [cytoplasm] + 0.0597058 prot_A0A2I3BQD9 [cytoplasm] + 0.270236 prot_B0LAC8 [cytoplasm] + 0.138379 prot_D3YZ23 [cytoplasm] + 0.473259 prot_P57746 [cytoplasm] + 0.229364 prot_Q8BMC1 [cytoplasm] + 0.43886 prot_Q9D593 [cytoplasm] → ADP [cytoplasm] + H+ [lysosome] + Orthophosphate [cytoplasm] | several | - | Atp6v1d and Atp6v1f and Atp6v1e2 and Atp6v1g3 and Atp6v1h and Atp6v1a and Atp6v1b2 and Atp6v1c1 | -
V-Type ATPase, H+ Transporting, Lysosomal | ATP [cytoplasm] + H2O [cytoplasm] + 0.271337 prot_A0A0A6YVU0 [cytoplasm] + 0.136144 prot_A0A0N4SVE1 [cytoplasm] + 0.0597058 prot_A0A2I3BQD9 [cytoplasm] + 0.270236 prot_B0LAC8 [cytoplasm] + 0.18162 prot_B0V2H4 [cytoplasm] + 0.138379 prot_D3YZ23 [cytoplasm] + 0.473259 prot_P57746 [cytoplasm] + 0.43886 prot_Q9D593 [cytoplasm] → ADP [cytoplasm] + H+ [lysosome] + Orthophosphate [cytoplasm] | several | - | Atp6v1d and Atp6v1h and Atp6v1f and Atp6v1g2 and Atp6v1e2 and Atp6v1c1 and Atp6v1a and Atp6v1b2 | -
V-Type ATPase, H+ Transporting, Lysosomal | ATP [cytoplasm] + H2O [cytoplasm] + 0.91529 prot_A0A0A6YVU0 [cytoplasm] + 0.459249 prot_A0A0N4SVE1 [cytoplasm] + 0.848156 prot_A0A0N4SW07 [cytoplasm] + 1.30735 prot_A0A0U1RNU9 [cytoplasm] + 0.201403 prot_A0A2I3BQD9 [cytoplasm] + 0.46679 prot_D3YZ23 [cytoplasm] + 1.59643 prot_P57746 [cytoplasm] + 0.773706 prot_Q8BMC1 [cytoplasm] → ADP [cytoplasm] + H+ [lysosome] + Orthophosphate [cytoplasm] | several | - | Atp6v1d and Atp6v1f and Atp6v1h and Atp6v1e1 and Atp6v1b1 and Atp6v1a and Atp6v1g3 and Atp6v1c1 | -
V-Type ATPase, H+ Transporting, Lysosomal | ATP [cytoplasm] + H2O [cytoplasm] + 0.91529 prot_A0A0A6YVU0 [cytoplasm] + 0.459249 prot_A0A0N4SVE1 [cytoplasm] + 0.848156 prot_A0A0N4SW07 [cytoplasm] + 1.30735 prot_A0A0U1RNU9 [cytoplasm] + 0.201403 prot_A0A2I3BQD9 [cytoplasm] + 0.612651 prot_B0V2H4 [cytoplasm] + 0.46679 prot_D3YZ23 [cytoplasm] + 1.59643 prot_P57746 [cytoplasm] → ADP [cytoplasm] + H+ [lysosome] + Orthophosphate [cytoplasm] | several | - | Atp6v1d and Atp6v1h and Atp6v1f and Atp6v1g2 and Atp6v1e1 and Atp6v1c1 and Atp6v1b1 and Atp6v1a | -
V-Type ATPase, H+ Transporting, Lysosomal | ATP [cytoplasm] + H2O [cytoplasm] + 0.00308999 prot_A0A0A0MQI2 [cytoplasm] + 0.0196684 prot_A0A494BAP5 [cytoplasm] + 0.00772151 prot_B1AWC2 [cytoplasm] + 0.0273191 prot_P63082 [cytoplasm] + 0.166712 prot_Q9Z1G4 [cytoplasm] → ADP [cytoplasm] + H+ [lysosome] + Orthophosphate [cytoplasm] | several | - | Atp6v0b and Atp6v0c and Atp6v0e and Atp6v0a1 and Atp6v0d2 | -
V-Type ATPase, H+ Transporting, Lysosomal | ATP [cytoplasm] + H2O [cytoplasm] + 1.58785 prot_A0A0A6YVU0 [cytoplasm] + 0.796705 prot_A0A0N4SVE1 [cytoplasm] + 1.47138 prot_A0A0N4SW07 [cytoplasm] + 0.349394 prot_A0A2I3BQD9 [cytoplasm] + 1.5814 prot_B0LAC8 [cytoplasm] + 0.809787 prot_D3YZ23 [cytoplasm] + 2.76948 prot_P57746 [cytoplasm] + 1.34222 prot_Q8BMC1 [cytoplasm] → ADP [cytoplasm] + H+ [lysosome] + Orthophosphate [cytoplasm] | several | - | Atp6v1d and Atp6v1f and Atp6v1e1 and Atp6v1a and Atp6v1h and Atp6v1g3 and Atp6v1c1 and Atp6v1b2 | -
V-Type ATPase, H+ Transporting, Lysosomal | ATP [cytoplasm] + H2O [cytoplasm] + 0.271337 prot_A0A0A6YVU0 [cytoplasm] + 0.136144 prot_A0A0N4SVE1 [cytoplasm] + 0.387562 prot_A0A0U1RNU9 [cytoplasm] + 0.0597058 prot_A0A2I3BQD9 [cytoplasm] + 0.18162 prot_B0V2H4 [cytoplasm] + 0.138379 prot_D3YZ23 [cytoplasm] + 0.473259 prot_P57746 [cytoplasm] + 0.43886 prot_Q9D593 [cytoplasm] → ADP [cytoplasm] + H+ [lysosome] + Orthophosphate [cytoplasm] | several | - | Atp6v1d and Atp6v1h and Atp6v1f and Atp6v1g2 and Atp6v1b1 and Atp6v1e2 and Atp6v1c1 and Atp6v1a | -
V-Type ATPase, H+ Transporting, Lysosomal | ATP [cytoplasm] + H2O [cytoplasm] + 0.271337 prot_A0A0A6YVU0 [cytoplasm] + 0.136144 prot_A0A0N4SVE1 [cytoplasm] + 0.0597058 prot_A0A2I3BQD9 [cytoplasm] + 0.270236 prot_B0LAC8 [cytoplasm] + 0.18162 prot_B0V2H4 [cytoplasm] + 0.138379 prot_D3YZ23 [cytoplasm] + 0.473259 prot_P57746 [cytoplasm] + 0.43886 prot_Q9D593 [cytoplasm] → ADP [cytoplasm] + H+ [lysosome] + Orthophosphate [cytoplasm] | several | - | Atp6v1d and Atp6v1f and Atp6v1g2 and Atp6v1e2 and Atp6v1h and Atp6v1a and Atp6v1b2 and Atp6v1c1 | -
V-Type ATPase, H+ Transporting, Lysosomal | ATP [cytoplasm] + H2O [cytoplasm] + 0.271337 prot_A0A0A6YVU0 [cytoplasm] + 0.136144 prot_A0A0N4SVE1 [cytoplasm] + 0.387562 prot_A0A0U1RNU9 [cytoplasm] + 0.0597058 prot_A0A2I3BQD9 [cytoplasm] + 0.138379 prot_D3YZ23 [cytoplasm] + 0.473259 prot_P57746 [cytoplasm] + 0.228797 prot_Q3U7E0 [cytoplasm] + 0.43886 prot_Q9D593 [cytoplasm] → ADP [cytoplasm] + H+ [lysosome] + Orthophosphate [cytoplasm] | several | - | Atp6v1d and Atp6v1h and Atp6v1f and Atp6v1b1 and Atp6v1a and Atp6v1e2 and Atp6v1g1 and Atp6v1c1 | -
V-Type ATPase, H+ Transporting, Lysosomal | ATP [cytoplasm] + H2O [cytoplasm] + 0.271337 prot_A0A0A6YVU0 [cytoplasm] + 0.136144 prot_A0A0N4SVE1 [cytoplasm] + 0.387562 prot_A0A0U1RNU9 [cytoplasm] + 0.182904 prot_A0A1Y7VLG0 [cytoplasm] + 0.138379 prot_D3YZ23 [cytoplasm] + 0.473259 prot_P57746 [cytoplasm] + 0.229364 prot_Q8BMC1 [cytoplasm] + 0.43886 prot_Q9D593 [cytoplasm] → ADP [cytoplasm] + H+ [lysosome] + Orthophosphate [cytoplasm] | several | - | Atp6v1d and Atp6v1f and Atp6v1g3 and Atp6v1c2 and Atp6v1b1 and Atp6v1a and Atp6v1e2 and Atp6v1h | -
V-Type ATPase, H+ Transporting, Lysosomal | ATP [cytoplasm] + H2O [cytoplasm] + 0.271337 prot_A0A0A6YVU0 [cytoplasm] + 0.136144 prot_A0A0N4SVE1 [cytoplasm] + 0.387562 prot_A0A0U1RNU9 [cytoplasm] + 0.182904 prot_A0A1Y7VLG0 [cytoplasm] + 0.138379 prot_D3YZ23 [cytoplasm] + 0.473259 prot_P57746 [cytoplasm] + 0.229364 prot_Q8BMC1 [cytoplasm] + 0.43886 prot_Q9D593 [cytoplasm] → ADP [cytoplasm] + H+ [lysosome] + Orthophosphate [cytoplasm] | several | - | Atp6v1d and Atp6v1f and Atp6v1c2 and Atp6v1b1 and Atp6v1e2 and Atp6v1g3 and Atp6v1h and Atp6v1a | -
V-Type ATPase, H+ Transporting, Lysosomal | ATP [cytoplasm] + H2O [cytoplasm] + 0.91529 prot_A0A0A6YVU0 [cytoplasm] + 0.459249 prot_A0A0N4SVE1 [cytoplasm] + 0.848156 prot_A0A0N4SW07 [cytoplasm] + 1.30735 prot_A0A0U1RNU9 [cytoplasm] + 0.201403 prot_A0A2I3BQD9 [cytoplasm] + 0.612651 prot_B0V2H4 [cytoplasm] + 0.46679 prot_D3YZ23 [cytoplasm] + 1.59643 prot_P57746 [cytoplasm] → ADP [cytoplasm] + H+ [lysosome] + Orthophosphate [cytoplasm] | several | - | Atp6v1d and Atp6v1f and Atp6v1g2 and Atp6v1b1 and Atp6v1h and Atp6v1e1 and Atp6v1a and Atp6v1c1 | -
V-Type ATPase, H+ Transporting, Lysosomal | ATP [cytoplasm] + H2O [cytoplasm] + 1.58785 prot_A0A0A6YVU0 [cytoplasm] + 0.796705 prot_A0A0N4SVE1 [cytoplasm] + 1.47138 prot_A0A0N4SW07 [cytoplasm] + 0.349394 prot_A0A2I3BQD9 [cytoplasm] + 1.5814 prot_B0LAC8 [cytoplasm] + 0.809787 prot_D3YZ23 [cytoplasm] + 2.76948 prot_P57746 [cytoplasm] + 1.34222 prot_Q8BMC1 [cytoplasm] → ADP [cytoplasm] + H+ [lysosome] + Orthophosphate [cytoplasm] | several | - | Atp6v1d and Atp6v1h and Atp6v1f and Atp6v1g3 and Atp6v1e1 and Atp6v1c1 and Atp6v1a and Atp6v1b2 | -
V-Type ATPase, H+ Transporting, Lysosomal | ATP [cytoplasm] + H2O [cytoplasm] + 0.271337 prot_A0A0A6YVU0 [cytoplasm] + 0.136144 prot_A0A0N4SVE1 [cytoplasm] + 0.0597058 prot_A0A2I3BQD9 [cytoplasm] + 0.270236 prot_B0LAC8 [cytoplasm] + 0.138379 prot_D3YZ23 [cytoplasm] + 0.473259 prot_P57746 [cytoplasm] + 0.229364 prot_Q8BMC1 [cytoplasm] + 0.43886 prot_Q9D593 [cytoplasm] → ADP [cytoplasm] + H+ [lysosome] + Orthophosphate [cytoplasm] | several | - | Atp6v1d and Atp6v1h and Atp6v1f and Atp6v1g3 and Atp6v1e2 and Atp6v1a and Atp6v1b2 and Atp6v1c1 | -
V-Type ATPase, H+ Transporting, Lysosomal | ATP [cytoplasm] + H2O [cytoplasm] + 1.58785 prot_A0A0A6YVU0 [cytoplasm] + 0.796705 prot_A0A0N4SVE1 [cytoplasm] + 1.47138 prot_A0A0N4SW07 [cytoplasm] + 0.349394 prot_A0A2I3BQD9 [cytoplasm] + 1.5814 prot_B0LAC8 [cytoplasm] + 0.809787 prot_D3YZ23 [cytoplasm] + 2.76948 prot_P57746 [cytoplasm] + 1.34222 prot_Q8BMC1 [cytoplasm] → ADP [cytoplasm] + H+ [lysosome] + Orthophosphate [cytoplasm] | several | - | Atp6v1d and Atp6v1f and Atp6v1g3 and Atp6v1e1 and Atp6v1a and Atp6v1h and Atp6v1c1 and Atp6v1b2 | -